Sesquiterpenoid and triterpenoid biosynthesis - Methylobacterium sp. NMS14P
KEGG pathway mens00909
Organism: Methylobacterium sp. NMS14P (Prokaryotes > Bacteria > Alphaproteobacteria > Methylobacterium)
Derived from the reference map by orthology, which does not show that the pathway is active here.
Only part of this genome's gene assignments is listed here.
Class: Metabolism > Metabolism of terpenoids and polyketides

Sesquiterpenoids (C15 terpenoids) are a group of terpenoids consisting of three isoprene units. They are derive from farnesyl diphosphate (FPP) and can be cyclized to produce various skeletal structures. Sesquiterpenoid biosynthesis begins with the loss of diphosphate from FPP under the action of sesquiterpene synthesis enzymes, generating an allylic cation that is highly susceptible to intramolecular attacks. Cyclization of the farnesyl cation may take place onto either of the remaining double bonds with the result that 6-, 10-, or 11-membered rings may be formed. Many sesquiterpenoids have been isolated from plants, fungi, marine organisms, and Streptomyces species. This map shows a few examples of acyclic and cyclic sesquiterpenoids.

## Reactions
  Squalene <=> Diploptene (R07322, EC 5.4.99.17). Catalysed by squalene-hopene/tetraprenyl-beta-curcumene cyclase: shc (LOK46_28395).
  Squalene => Diplopterol. Squalene + H2O <=> Diplopterol (R07323, EC 4.2.1.129). Catalysed by squalene-hopene/tetraprenyl-beta-curcumene cyclase: shc.
